One subsystem of Path2Models BMID000000142357, a genome-scale metabolic model of Chlamydia trachomatis D/SotonD6: 5 reactions and 2 genes.
The model assigns no subsystems; reactions are grouped by the KEGG pathway of their KEGG reaction, so a group may be only a fragment of its pathway. Arrows are two-way because the pipeline did not curate directions.

reaction | equation | compartment | EC | gene rule | PMID
ATP:D-tagatose-6-phosphate 1-phosphotransferase | H(+) + D-tagatose 1,6-bisphosphate + ADP ⇌ ATP + D-tagatofuranose 6-phosphate(2-) | intracellular | 2.7.1.11, 2.7.1.144, 2.7.1.145, 2.7.1.56 | SOTOND6_00210 | -
CTP:D-Tagatose 6-phosphate 1-phosphotransferase | 2 H(+) + D-tagatose 1,6-bisphosphate + CDP ⇌ CTP(3-) + D-tagatofuranose 6-phosphate(2-) | intracellular | 2.7.1.11 | SOTOND6_00210 | -
UTP:D-Tagatose 6-phosphate 1-phosphotransferase | 2 H(+) + D-tagatose 1,6-bisphosphate + UDP ⇌ UTP (3-) + D-tagatofuranose 6-phosphate(2-) | intracellular | 2.7.1.11 | SOTOND6_00210 | -
ITP:D-Tagatose 6-phosphate 1-phosphotransferase | 2 H(+) + D-tagatose 1,6-bisphosphate + IDP ⇌ ITP(3-) + D-tagatofuranose 6-phosphate(2-) | intracellular | 2.7.1.11 | SOTOND6_00210 | -
alpha-D-Glucose 1-phosphate 1,6-phosphomutase | alpha-D-glucose 6-phosphate(2-) ⇌ alpha-D-glucose 1-phosphate(2-) | intracellular | 5.4.2.10, 5.4.2.2, 5.4.2.5, 5.4.2.6, 5.4.2.8 | MetaCyc_GJU4_309_MONOMER | -

Subsystem: Galactose metabolism